722438.5 (emmamglass/PATHGENN): Riboflavin metabolism
Organism: Mycoplasmoides pneumoniae FH
4 reactions and 5 genes.
The model file names no subsystems; reactions are grouped by the subsystem or pathway that their identifiers have in BiGG, VMH, KEGG or MetaCyc, so a group may be only a fragment of its pathway.
The model names genes by KEGG entries, such as tap:GZ22_01095. These are probably homologs, not this organism's own genes.

1. 5-amino-6-(5-phosphoribitylamino)uracil phosphatase, EC 3.1.3.-, 3.1.3.104
   H2O + 5-Amino-6--5-phosphoribitylaminouracil -> Phosphate + 4--1-D-Ribitylamino-5-aminouracil  (cytosol)
   Genes: tap:GZ22_01095 or mgly:NCTC10194_00455 or aaxa:NCTC10138_00731 or clt:CM240_0372

2. ATP:riboflavin 5'-phosphotransferase, EC 2.7.1.26
   Riboflavin + ATP <-> FMN + ADP  (cytosol)
   Genes: mpn:MPN158

3. ATP:FMN adenylyltransferase, EC 2.7.7.2
   ATP + FMN -> PPi + FAD  (cytosol)
   Genes: mpn:MPN158

4. Riboflavin hydrolase, EC 3.5.99.1
   H2O + H+ + Riboflavin -> Ribitol + Lumichrome  (cytosol)

Genes: tap:GZ22_01095, mgly:NCTC10194_00455, aaxa:NCTC10138_00731, clt:CM240_0372, mpn:MPN158